Amino sugar and nucleotide sugar metabolism in Shigella boydii CDC 3083-94
Subsystem of Shigella_2 (cgj-tang/MAMBO_MCMC_run), a genome-scale metabolic model of Shigella boydii CDC 3083-94. It holds 20 reactions and 18 genes.
The model file names no subsystems; reactions are grouped by the subsystem or pathway that their identifiers have in BiGG, VMH, KEGG or MetaCyc, so a group may be only a fragment of its pathway.

1. N Acetylneuraminate pyruvate lyase N acetyl D mannosamine forming (rxn01322_c0), EC 2.7.1.59, 4.1.3.3, 4.2.1.66
   Neu5Ac <-> Pyruvate + N-Acetyl-D-mannosamine  (cytosol_0)
   Genes: (fig|344609.11.peg.3907) or (fig|344609.11.peg.3907)

2. ATP:N-acyl-D-mannosamine 6-phosphotransferase (rxn01951_c0), EC 2.7.1.60
   ATP + N-Acetyl-D-mannosamine <-> ADP + H+ + N-Acetylmannosamine 6-phosphate  (cytosol_0)
   Genes: fig|344609.11.peg.3910

3. N-Acetyl-D-glucosamine 6-phosphate 2-epimerase (rxn01506_c0), EC 5.1.3.9
   N-Acetyl-D-glucosamine 6-phosphate <-> N-Acetylmannosamine 6-phosphate  (cytosol_0)
   Genes: fig|344609.11.peg.3909

4. ATP:L-arabinose 1-phosphotransferase (rxn01287_c0), EC 2.7.1.46
   ATP + L-Arabinose <-> ADP + H+ + beta-L-Arabinose 1-phosphate  (cytosol_0)
   Genes: fig|344609.11.peg.4787

5. CDP-3,6-dideoxy-D-glucose 2-epimerase (rxn02975_c0), EC 5.1.3.10
   CDPparatose <-> CDPtyvelose  (cytosol_0)
   Genes: fig|344609.11.peg.4530

6. N-Acetyl-D-glucosamine 1-phosphate 1,6-phosphomutase (rxn01505_c0), EC 5.4.2.3
   N-Acetyl-D-glucosamine 6-phosphate <-> N-Acetyl-D-glucosamine1-phosphate  (cytosol_0)
   Genes: fig|344609.11.peg.5380

7. UTP:N-acetyl-alpha-D-glucosamine-1-phosphate uridylyltransferase (rxn00293_c0), EC 2.7.7.23
   UTP + N-Acetyl-D-glucosamine1-phosphate <-> PPi + UDP-N-acetylglucosamine  (cytosol_0)
   Genes: ((fig|344609.11.peg.4583) and (fig|344609.11.peg.4583)) or (fig|344609.11.peg.4268)

8. UDP-N-acetyl-D-glucosamine 2-epimerase (rxn00292_c0), EC 3.2.1.183, 5.1.3.14
   H2O + UDP-N-acetylglucosamine -> UDP + N-Acetyl-D-mannosamine  (cytosol_0)
   Genes: fig|344609.11.peg.4530

9. UDP-N-acetyl-D-glucosamine 4-epimerase (rxn00295_c0), EC 5.1.3.2, 5.1.3.7
   UDP-N-acetylglucosamine <-> UDP-N-acetyl-D-galactosamine  (cytosol_0)
   Genes: (fig|344609.11.peg.768) or (fig|344609.11.peg.768)

10. UDP-N-acetyl-D-glucosamine 2-epimerase (rxn00297_c0), EC 5.1.3.14
   UDP-N-acetylglucosamine <-> UDP-N-acetyl-D-mannosamine  (cytosol_0)
   Genes: fig|344609.11.peg.4530

11. UDP-N-acetyl-D-mannosamine:NAD+ 1-oxidoreductase (rxn02377_c0), EC 1.1.1.-, 1.1.1.336
   H2O + 2 NAD + UDP-N-acetyl-D-mannosamine <-> 2 NADH + 3 H+ + UDP-N-acetyl-D-mannosaminouronate  (cytosol_0)
   Genes: fig|344609.11.peg.4529

12. Phosphoenolpyruvate UDP N acetyl D glucosamine 1 carboxyvinyl transferase (rxn00461_c0), EC 2.5.1.7
   UDP-N-acetylglucosamine + Phosphoenolpyruvate <-> Phosphate + UDP-N-acetylglucosamine enolpyruvate  (cytosol_0)
   Genes: fig|344609.11.peg.3940

13. UDP-N-acetylmuramate:NADP+ oxidoreductase (rxn02285_c0), EC 1.1.1.158, 1.3.1.98
   NADP + UDP-MurNAc <-> NADPH + H+ + UDP-N-acetylglucosamine enolpyruvate  (cytosol_0)
   Genes: fig|344609.11.peg.4865

14. N-Acetyl-D-glucosamine-6-phosphate amidohydrolase (rxn01484_c0), EC 3.5.1.25
   H2O + N-Acetyl-D-glucosamine 6-phosphate <-> Acetate + D-Glucosamine phosphate  (cytosol_0)
   Genes: fig|344609.11.peg.669

15. D glucosamine 6 phosphate aminohydrolase ketol isomerizing (rxn00552_c0), EC 3.5.99.6
   H2O + D-Glucosamine phosphate -> NH3 + D-fructose-6-phosphate  (cytosol_0)
   Genes: fig|344609.11.peg.668

16. ATP D glucosamine 6 phosphotransferase (rxn01439_c0), EC 2.7.1.1, 2.7.1.8
   ATP + GLUM <-> ADP + H+ + D-Glucosamine phosphate  (cytosol_0)
   Genes: fig|344609.11.peg.890

17. D-Glucosamine 1-phosphate 1,6-phosphomutase (rxn01485_c0), EC 5.4.2.10
   D-Glucosamine1-phosphate <-> D-Glucosamine phosphate  (cytosol_0)
   Genes: fig|344609.11.peg.3953

18. UDP glucose 4 6 hydro lyase UDP 4 dehydro 6 deoxy D glucose forming (rxn00215_c0), EC 4.2.1.76
   UDP-glucose <-> H2O + UDP-4-oxo-6-deoxy-D-glucose  (cytosol_0)
   Genes: fig|344609.11.peg.5227

19. Acetyl-CoA:D-glucosamine-1-phosphate N-acetyltransferase (rxn03638_c0), EC 2.3.1.157
   Acetyl-CoA + D-Glucosamine1-phosphate -> CoA + H+ + N-Acetyl-D-glucosamine1-phosphate  (cytosol_0)
   Genes: (fig|344609.11.peg.4583) and (fig|344609.11.peg.4583)

20. UDP-N-acetyl-D-glucosaminuronate 4-epimerase (rxn14342_c0), EC 5.1.3.-
   UDP-N-acetyl-D-glucosaminouronate <-> UDP-N-acetyl-D-galactosaminuronic acid  (cytosol_0)
   Genes: fig|344609.11.peg.1326

Genes: fig|344609.11.peg.3907, fig|344609.11.peg.4787, fig|344609.11.peg.4530, fig|344609.11.peg.768, fig|344609.11.peg.5380, fig|344609.11.peg.669, fig|344609.11.peg.4529, fig|344609.11.peg.3910, fig|344609.11.peg.668, fig|344609.11.peg.5227, fig|344609.11.peg.890, fig|344609.11.peg.3909, fig|344609.11.peg.4865, fig|344609.11.peg.3940, fig|344609.11.peg.4583, fig|344609.11.peg.3953, fig|344609.11.peg.1326, fig|344609.11.peg.4268